Nucleotide metabolism - Ehrlichia chaffeensis Wakulla
KEGG pathway echw01232
Organism: Ehrlichia chaffeensis Wakulla (Prokaryotes > Bacteria > Alphaproteobacteria > Ehrlichia)
Derived from the reference map by orthology, which does not show that the pathway is active here.
Class: Pathway map

## Deoxyribonucleotide biosynthesis, ADP/GDP/CDP/UDP => dATP/dGTP/dCTP/dUTP (module M00053, complete in this genome)
1) ADP => dADP. dADP + Thioredoxin disulfide + H2O <=> Thioredoxin + ADP (R02017, EC 1.17.4.1). Catalysed by ribonucleoside-diphosphate reductase alpha chain: ECHWAK_0658; ribonucleoside-diphosphate reductase beta chain: ECHWAK_0372.
2) dADP <=> dATP. ATP + dADP <=> ADP + dATP (R01137, EC 2.7.4.6). Catalysed by nucleoside-diphosphate kinase: ECHWAK_0063.
3) New starting compound: GDP => dGDP. dGDP + Thioredoxin disulfide + H2O <=> GDP + Thioredoxin (R02019, EC 1.17.4.1). Catalysed by ribonucleoside-diphosphate reductase alpha chain: ECHWAK_0658; ribonucleoside-diphosphate reductase beta chain: ECHWAK_0372.
4) dGDP <=> dGTP. ATP + dGDP <=> ADP + dGTP (R01857, EC 2.7.4.6). Catalysed by nucleoside-diphosphate kinase: ECHWAK_0063.
5) New starting compound: CDP => dCDP. dCDP + Thioredoxin disulfide + H2O <=> Thioredoxin + CDP (R02024, EC 1.17.4.1). Catalysed by ribonucleoside-diphosphate reductase alpha chain: ECHWAK_0658; ribonucleoside-diphosphate reductase beta chain: ECHWAK_0372.
6) dCDP <=> dCTP. ATP + dCDP <=> ADP + dCTP (R02326, EC 2.7.4.6). Catalysed by nucleoside-diphosphate kinase: ECHWAK_0063.
7) New starting compound: UDP <=> dUDP. dUDP + Thioredoxin disulfide + H2O <=> Thioredoxin + UDP (R02018, EC 1.17.4.1). Catalysed by ribonucleoside-diphosphate reductase alpha chain: ECHWAK_0658; ribonucleoside-diphosphate reductase beta chain: ECHWAK_0372.
8) dUDP <=> dUTP. ATP + dUDP <=> ADP + dUTP (R02331, EC 2.7.4.6). Catalysed by nucleoside-diphosphate kinase: ECHWAK_0063.

## Pyrimidine deoxyribonucleotide biosynthesis, UDP => dTTP (module M00938, complete in this genome)
1) UDP <=> dUDP. Reaction R02018 (ECHWAK_0658, ECHWAK_0372), as in step 7 of module M00053.
2) dUDP <=> dUTP. Reaction R02331 (ECHWAK_0063), as in step 8 of module M00053.
3) dUTP => dUMP. dUTP + H2O <=> dUMP + Diphosphate (R02100, EC 3.6.1.23). Catalysed by dUTP diphosphatase: dut (ECHWAK_0615).
4) dUMP => dTMP. 5,10-Methylenetetrahydrofolate + dUMP + NADPH + H+ <=> Tetrahydrofolate + dTMP + NADP+ (R06613, EC 2.1.1.148). Catalysed by thymidylate synthase (FAD): thyX (ECHWAK_0788).
5) dTMP => dTDP. ATP + dTMP <=> ADP + dTDP (R02094, EC 2.7.4.9). Catalysed by dTMP kinase: tmk (ECHWAK_0865).
6) dTDP <=> dTTP. ATP + dTDP <=> ADP + dTTP (R02093, EC 2.7.4.6). Catalysed by nucleoside-diphosphate kinase: ECHWAK_0063.

## Guanine ribonucleotide biosynthesis, IMP => GDP,GTP (module M00050, complete in this genome)
1) IMP => Xanthosine 5'-phosphate. IMP + NAD+ + H2O <=> Xanthosine 5'-phosphate + NADH + H+ (R01130, EC 1.1.1.205). Catalysed by IMP dehydrogenase: guaB (ECHWAK_0869).
2) Xanthosine 5'-phosphate => GMP. ATP + Xanthosine 5'-phosphate + Ammonia <=> AMP + Diphosphate + GMP (R01230, EC 6.3.5.2). Catalysed by GMP synthase (glutamine-hydrolysing): guaA (ECHWAK_0968). Alternatively: ATP + Xanthosine 5'-phosphate + L-Glutamine + H2O <=> AMP + Diphosphate + GMP + L-Glutamate (R01231, EC 6.3.5.2). Catalysed by GMP synthase (glutamine-hydrolysing): guaA.
3) GMP <=> GDP. ATP + GMP <=> ADP + GDP (R00332, EC 2.7.4.8). Catalysed by guanylate kinase: gmk (ECHWAK_0783).
4) GDP <=> GTP. ATP + GDP <=> ADP + GTP (R00330, EC 2.7.4.6). Catalysed by nucleoside-diphosphate kinase: ECHWAK_0063.

## Pyrimidine ribonucleotide biosynthesis, UMP => UDP/UTP,CDP/CTP (module M00052, complete in this genome)
1) UMP <=> UDP. ATP + UMP <=> ADP + UDP (R00158, EC 2.7.4.22). Catalysed by uridylate kinase: pyrH (ECHWAK_0832).
2) UDP <=> UTP. ATP + UDP <=> ADP + UTP (R00156, EC 2.7.4.6). Catalysed by nucleoside-diphosphate kinase: ECHWAK_0063.
3) UTP => CTP. ATP + UTP + Ammonia <=> ADP + Orthophosphate + CTP (R00571, EC 6.3.4.2). Catalysed by CTP synthase: pyrG (ECHWAK_0918). Alternatively: ATP + UTP + L-Glutamine + H2O <=> ADP + Orthophosphate + CTP + L-Glutamate (R00573, EC 6.3.4.2). Catalysed by CTP synthase: pyrG.
4) CTP <=> CDP. ATP + CDP <=> ADP + CTP (R00570, EC 2.7.4.6). Catalysed by nucleoside-diphosphate kinase: ECHWAK_0063.

## Adenine ribonucleotide biosynthesis, IMP => ADP,ATP (module M00049, complete in this genome)
1) IMP => N6-(1,2-Dicarboxyethyl)-AMP. GTP + IMP + L-Aspartate <=> GDP + Orthophosphate + N6-(1,2-Dicarboxyethyl)-AMP (R01135, EC 6.3.4.4). Catalysed by adenylosuccinate synthase: purA (ECHWAK_0656).
2) N6-(1,2-Dicarboxyethyl)-AMP => AMP. N6-(1,2-Dicarboxyethyl)-AMP <=> Fumarate + AMP (R01083, EC 4.3.2.2). Catalysed by adenylosuccinate lyase: purB (ECHWAK_0292).
3) AMP <=> ADP. ATP + AMP <=> 2 ADP (R00127, EC 2.7.4.3). Catalysed by adenylate kinase: ECHWAK_0685.
4) ADP <=> ATP. ATP + NDP <=> ADP + Nucleoside triphosphate (R00331, EC 2.7.4.6). Catalysed by nucleoside-diphosphate kinase: ECHWAK_0063.

## Further reactions
* IMP => Inosine. IMP + H2O <=> Inosine + Orthophosphate (R01126, EC 3.1.3.5). Catalysed by 5'/3'-nucleotidase: surE (ECHWAK_0348).
* AMP => Adenosine. AMP + H2O <=> Adenosine + Orthophosphate (R00183, EC 3.1.3.5). Catalysed by 5'/3'-nucleotidase: surE.
* GMP => Guanosine. GMP + H2O <=> Guanosine + Orthophosphate (R01227, EC 3.1.3.5). Catalysed by 5'/3'-nucleotidase: surE.
* dGTP => Deoxyguanosine. dGTP + H2O <=> Deoxyguanosine + Triphosphate (R01856, EC 3.1.5.1). Catalysed by dGTPase: dgt (ECHWAK_0444).
* dGMP => Deoxyguanosine. dGMP + H2O <=> Deoxyguanosine + Orthophosphate (R01968, EC 3.1.3.5). Catalysed by 5'/3'-nucleotidase: surE.
* dGMP <=> dGDP. ATP + dGMP <=> ADP + dGDP (R02090, EC 2.7.4.8). Catalysed by guanylate kinase: gmk.
* UMP => Uridine. UMP + H2O <=> Uridine + Orthophosphate (R00963, EC 3.1.3.5). Catalysed by 5'/3'-nucleotidase: surE.
* CMP => Cytidine. CMP + H2O <=> Cytidine + Orthophosphate (R00511, EC 3.1.3.5). Catalysed by 5'/3'-nucleotidase: surE.
* CMP <=> CDP. ATP + CMP <=> ADP + CDP (R00512, EC 2.7.4.25). Catalysed by CMP/dCMP kinase: cmk (ECHWAK_0711).
* dUMP => dUDP. ATP + dUMP <=> ADP + dUDP (R02098, EC 2.7.4.9). Catalysed by dTMP kinase: tmk.
* dUMP => Deoxyuridine. dUMP + H2O <=> Deoxyuridine + Orthophosphate (R02102, EC 3.1.3.5). Catalysed by 5'/3'-nucleotidase: surE.
* dCMP => Deoxycytidine. dCMP + H2O <=> Deoxycytidine + Orthophosphate (R01664, EC 3.1.3.5). Catalysed by 5'/3'-nucleotidase: surE.
* dCMP <=> dCDP. ATP + dCMP <=> ADP + dCDP (R01665, EC 2.7.4.25). Catalysed by CMP/dCMP kinase: cmk.
* dCTP => dUTP. dCTP + H2O <=> dUTP + Ammonia (R02325, EC 3.5.4.13). Catalysed by dCTP deaminase: dcd (ECHWAK_0809).
* dTMP => Thymidine. dTMP + H2O <=> Thymidine + Orthophosphate (R01569, EC 3.1.3.5). Catalysed by 5'/3'-nucleotidase: surE.
* dTTP => dTMP. dTTP + H2O <=> dTMP + Diphosphate (R11323, EC 3.6.1.-). Catalysed by nucleoside triphosphate pyrophosphatase: maf (ECHWAK_0605).
* Xanthosine 5'-phosphate => Xanthosine. Xanthosine 5'-phosphate + H2O <=> Xanthosine + Orthophosphate (R02719, EC 3.1.3.5). Catalysed by 5'/3'-nucleotidase: surE.
* UTP => UMP. UTP + H2O <=> UMP + Diphosphate (R00662, EC 3.6.1.-). Catalysed by nucleoside triphosphate pyrophosphatase: maf.
* CTP => CMP. CTP + H2O <=> CMP + Diphosphate (R00515, EC 3.6.1.-). Catalysed by nucleoside triphosphate pyrophosphatase: maf.
* dIDP <=> dITP. ATP + dIDP <=> ADP + dITP (R03530, EC 2.7.4.6). Catalysed by nucleoside-diphosphate kinase: ECHWAK_0063.
* 2'-Deoxyinosine 5'-phosphate => Deoxyinosine. 2'-Deoxyinosine 5'-phosphate + H2O <=> Deoxyinosine + Orthophosphate (R12958, EC 3.1.3.5). Catalysed by 5'/3'-nucleotidase: surE.
* IDP <=> ITP. ATP + IDP <=> ADP + ITP (R00722, EC 2.7.4.6). Catalysed by nucleoside-diphosphate kinase: ECHWAK_0063.
* dAMP <=> dADP. ATP + dAMP <=> ADP + dADP (R01547, EC 2.7.4.3). Catalysed by adenylate kinase: ECHWAK_0685.
* dAMP => Deoxyadenosine. dAMP + H2O <=> Deoxyadenosine + Orthophosphate (R02088, EC 3.1.3.5). Catalysed by 5'/3'-nucleotidase: surE.

## Modules complete in this genome
* Adenine ribonucleotide biosynthesis, IMP => ADP,ATP (M00049)
* Guanine ribonucleotide biosynthesis, IMP => GDP,GTP (M00050)
* Pyrimidine ribonucleotide biosynthesis, UMP => UDP/UTP,CDP/CTP (M00052)
* Deoxyribonucleotide biosynthesis, ADP/GDP/CDP/UDP => dATP/dGTP/dCTP/dUTP (M00053)
* Pyrimidine deoxyribonucleotide biosynthesis, UDP => dTTP (M00938)
